One subsystem of Generated by homology with MetaCyc database (JunGeng/Microbiota-D3), a genome-scale metabolic model of Acidaminococcus intestini: 4 reactions and 4 genes.

1. glyceraldehyde-3-phosphate dehydrogenase;NAD-dependent glyceraldehyde-3-phosphate dehydrogenase;NAD+-dependent glyceraldehyde-3-phosphate dehydrogenase;glyceraldehyde 3-phosphate dehydrogenase, EC 1.2.1.12
   D-glyceraldehyde 3-phosphate + NAD+ + phosphate ⇌ 3-phospho-D-glyceroyl-phosphate + NADH + H+  (system)
   Genes: gap
   Rhea 10303; KEGG R01061

2. phosphoglycerate kinase;3-phosphoglycerate kinase, EC 2.7.2.3
   ATP + 3-phospho-D-glycerate ⇌ ADP + 3-phospho-D-glyceroyl-phosphate  (system)
   Genes: tpiA
   Rhea 14804; KEGG R01512

3. enolase;phosphoglycerate enolase;phosphopyruvate hydratase, EC 4.2.1.11
   2-phospho-D-glycerate ⇌ phosphoenolpyruvate + H2O  (system)
   Genes: eno
   Rhea 10167; KEGG R00658

4. pyruvate kinase, EC 2.7.1.40
   ADP + phosphoenolpyruvate + H+ → ATP + pyruvate  (system)
   Genes: pyk
   Rhea 18157; KEGG R00200

Subsystem: Entner-Doudoroff pathway I